Pathway: Galactose metabolism - Mycobacterium tuberculosis variant bovis BCG Mexico
KEGG pathway mbm00052
Organism: Mycobacterium tuberculosis variant bovis BCG Mexico (Prokaryotes > Bacteria > Actinomycetota > Mycobacterium)
Genes are placed on KEGG's reference pathway by orthology. The organism may not use every step.
Class: Metabolism > Carbohydrate metabolism

[UDP-Gal biosynthesis, Gal => UDP-Gal (module M00554, complete in this genome)]
(1) alpha-D-Galactose => alpha-D-Galactose 1-phosphate. ATP + alpha-D-Galactose <=> ADP + alpha-D-Galactose 1-phosphate (R01092, EC 2.7.1.6). Catalysed by galactokinase: galK (BCGMEX_0637).
(2) alpha-D-Galactose 1-phosphate <=> UDP-alpha-D-galactose. UDP-glucose + alpha-D-Galactose 1-phosphate <=> D-Glucose 1-phosphate + UDP-alpha-D-galactose (R00955, EC 2.7.7.12). Catalysed by UDPglucose--hexose-1-phosphate uridylyltransferase: galT (BCGMEX_0636).

[UDP-Galf biosynthesis, UDP-Glc => UDP-Galf (module M01004, complete in this genome)]
(1) UDP-glucose <=> UDP-alpha-D-galactose (R00291, EC 5.1.3.2). Catalysed by UDP-glucose 4-epimerase: galE2 (BCGMEX_0515), galE1 (BCGMEX_3690c).
(2) UDP-alpha-D-galactose <=> UDP-alpha-D-galactofuranose (R00505, EC 5.4.99.9). Catalysed by UDP-galactopyranose mutase: glf (BCGMEX_3872c).

[Further reactions]
* D-Tagatose 6-phosphate <=> D-Tagatose 1,6-bisphosphate. D-Tagatose 6-phosphate + ATP <=> D-Tagatose 1,6-bisphosphate + ADP (R03236, EC 2.7.1.11). Catalysed by 6-phosphofructokinase 2: pfkB (BCGMEX_2032c); ATP-dependent phosphofructokinase / diphosphate-dependent phosphofructokinase: pfkA (BCGMEX_3028c).
* D-Tagatose 6-phosphate <=> D-Tagatose 1,6-bisphosphate. CTP + D-Tagatose 6-phosphate <=> CDP + D-Tagatose 1,6-bisphosphate (R03237, EC 2.7.1.11). Catalysed by 6-phosphofructokinase 2: pfkB.
* D-Tagatose 6-phosphate <=> D-Tagatose 1,6-bisphosphate. UTP + D-Tagatose 6-phosphate <=> UDP + D-Tagatose 1,6-bisphosphate (R03238, EC 2.7.1.11). Catalysed by 6-phosphofructokinase 2: pfkB.
* D-Tagatose 6-phosphate <=> D-Tagatose 1,6-bisphosphate. ITP + D-Tagatose 6-phosphate <=> IDP + D-Tagatose 1,6-bisphosphate (R03239, EC 2.7.1.11). Catalysed by 6-phosphofructokinase 2: pfkB.
* alpha-D-Glucose <=> alpha-D-Glucose 6-phosphate. ATP + alpha-D-Glucose <=> ADP + alpha-D-Glucose 6-phosphate (R01786, EC 2.7.1.2). Catalysed by glucokinase: BCGMEX_0670.
* Sucrose => D-Glucose + D-Fructose. Sucrose + H2O <=> D-Fructose + D-Glucose (R00801, EC 3.2.1.20). Catalysed by alpha-glucosidase: aglA (BCGMEX_2482).
* D-Glucose 1-phosphate <=> UDP-glucose. UTP + D-Glucose 1-phosphate <=> Diphosphate + UDP-glucose (R00289, EC 2.7.7.9). Catalysed by UTP--glucose-1-phosphate uridylyltransferase: galU (BCGMEX_1020).
* D-Glucose 1-phosphate <=> alpha-D-Glucose 6-phosphate (R00959, EC 5.4.2.2). Catalysed by phosphoglucomutase: pgmA (BCGMEX_3090c).

[Modules complete in this genome]
* UDP-Gal biosynthesis, Gal => UDP-Gal (M00554)
* UDP-Galf biosynthesis, UDP-Glc => UDP-Galf (M01004)
